M_mar (marichards/methanococcus): Glutathione metabolism
Organism: an organism or community that the file does not name
5 reactions and 5 genes.
The model file names no subsystems; reactions are grouped by the subsystem or pathway that their identifiers have in BiGG, VMH, KEGG or MetaCyc, so a group may be only a fragment of its pathway.

reaction | equation | compartment | EC | gene rule | PMID
glutathione:NADP+ oxidoreductase | H + NADPH + Oxidized_glutathione -> NADP + 2 GSH | cytosol | 1.6.4.2, 1.8.1.7 | fig|267377.1.peg.1332 | -
glutathione hydralase (periplasmic) | H2O + GSH -> L-Glutamate + Cys-Gly | cytosol | 2.3.2.2, 3.4.19.13 | unknown gene | -
membrane alanyl aminopeptidase | H2O + Cys-Gly <-> Glycine + L-Cysteine | cytosol | 3.4.11.1, 3.4.11.2, 3.4.11.23 | fig|267377.1.peg.1204 or fig|267377.1.peg.1444 | -
gamma-L-Glutamyl-L-cysteine:glycine ligase (ADP-forming) | ATP + Glycine + gamma-Glutamylcysteine -> H + Phosphate + ADP + GSH | cytosol | 6.3.2.3 | fig|267377.1.peg.1600 | -
L-Glutamate:L-cysteine gamma-ligase (ADP-forming) | ATP + L-Glutamate + L-Cysteine -> H + Phosphate + ADP + gamma-Glutamylcysteine | cytosol | 6.3.2.2 | fig|267377.1.peg.437 | -

Genes: fig|267377.1.peg.1204, fig|267377.1.peg.1444, fig|267377.1.peg.1332, fig|267377.1.peg.1600, fig|267377.1.peg.437